One subsystem of Gut microbiome atlas model msp_1458, a genome-scale metabolic model of [Christensenellaceae] bacterium Phil10 (metagenomic species pangenome msp_1458): 14 reactions.
The model file names no subsystems; reactions are grouped by the subsystem or pathway that their identifiers have in BiGG, VMH, KEGG or MetaCyc, so a group may be only a fragment of its pathway.

1. (R)-Mevalonate:NAD+ oxidoreductase (CoA-acetylating), EC 1.1.1.88
   2 NAD + CoA + Mevalonic acid ⇌ 2 NADH + 2 H+ + HMG-CoA  (cytosol)

2. ATP:(R)-5-phosphomevalonate phosphotransferase, EC 2.7.4.2
   ATP + 5-phosphomevalonate ⇌ ADP + 5-diphosphomevalonate  (cytosol)

3. ATP:(R)-5-diphosphomevalonate carboxy-lyase (dehydrating), EC 4.1.1.33
   ATP + 5-diphosphomevalonate → ADP + Phosphate + CO2 + Isopentenyldiphosphate  (cytosol)

4. Isopentenyl-diphosphate delta3-delta2-isomerase, EC 5.3.3.2
   Isopentenyldiphosphate ⇌ DMAPP  (cytosol)

5. Dimethylallyl-diphosphate:isopentenyl-diphosphate, EC 2.5.1.1, 2.5.1.10, 2.5.1.29
   Isopentenyldiphosphate + DMAPP → PPi + Geranyldiphosphate  (cytosol)

6. Geranyl-diphosphate:isopentenyl-diphosphate geranyltrans-transferase, EC 2.5.1.1, 2.5.1.10, 2.5.1.29
   Isopentenyldiphosphate + Geranyldiphosphate → PPi + Farnesyldiphosphate  (cytosol)

7. Hexaprenyl-pyrophosphate-synthase, EC 2.5.1.83
   3 Isopentenyldiphosphate + Farnesyldiphosphate → 3 PPi + all-trans-Hexaprenyl diphosphate  (cytosol)

8. CTP: 2-C-Methyl-D-erythritol 4-phosphate cytidylyltransferase, EC 2.7.7.60
   CTP + 2-C-methyl-D-erythritol4-phosphate ⇌ PPi + 4--cytidine5-diphospho-2-C-methyl-D-erythritol  (cytosol)

9. ATP: 4-(Cytidine 5'-diphospho)-2-C-methyl-D-erythritol, EC 2.7.1.148
   ATP + 4--cytidine5-diphospho-2-C-methyl-D-erythritol ⇌ ADP + 2-phospho-4--cytidine5-diphospho-2-C-methyl-D-erythritol  (cytosol)

10. 2-Phospho-4-(cytidine 5'-diphospho)-2-C-methyl-D-erythritol, EC 4.6.1.12
   CMP + 2-C-methyl-D-erythritol2-4-cyclodiphosphate → 2-phospho-4--cytidine5-diphospho-2-C-methyl-D-erythritol  (cytosol)

11. 1-Deoxy-D-xylulose-5-phosphate isomeroreductase, EC 1.1.1.267
   NADP + 2-C-methyl-D-erythritol4-phosphate ⇌ NADPH + H+ + 1-deoxy-D-xylulose5-phosphate  (cytosol)

12. (E)-4-hydroxy-3-methylbut-2-en-1-yl-diphosphate:oxidized ferredoxinoxidoreductase (hydrating), EC 1.17.7.1
   2-C-methyl-D-erythritol2-4-cyclodiphosphate + 2 Reducedferredoxin ⇌ H2O + 1-Hydroxy-2-methyl-2-butenyl 4-diphosphate + 2 Oxidizedferredoxin  (cytosol)

13. isopentenyl-diphosphate:NAD(P)+ oxidoreductase, EC 1.17.1.2
   NADPH + H+ + 1-Hydroxy-2-methyl-2-butenyl 4-diphosphate → H2O + NADP + Isopentenyldiphosphate  (cytosol)

14. 1-hydroxy-2-methyl-2-(E)-butenyl 4-diphosphate reductase (dmpp), EC 1.17.1.2
   NADH + H+ + 1-Hydroxy-2-methyl-2-butenyl 4-diphosphate → H2O + NAD + DMAPP  (cytosol)

Subsystem: Terpenoid backbone biosynthesis